AGORA2 Salmonella enterica subsp enterica serovar Enteritidis str CHS4: Fatty acid biosynthesis
Organism: Salmonella enterica subsp enterica serovar Enteritidis str CHS4
3 reactions and 2 genes.

1. 3-Hydroxy-OPC4-CoA :NAD+ Oxidoreductase
   3-Hydroxy-OPC4-CoA + NAD+ <-> 3-Oxo-OPC4-CoA + H+ + NADH  (cytosol)
   Genes: SEEECHS4_RS27805 or SEEECHS4_RS37120

2. 3-Hydroxy-OPC6-CoA:NAD+ Oxidoreductase
   3-Hydroxy-OPC6-CoA + NAD+ <-> 3-Oxo-OPC6-CoA + H+ + NADH  (cytosol)
   Genes: SEEECHS4_RS27805 or SEEECHS4_RS37120

3. 3-Hydroxy-OPC8-CoA:NAD+ Oxidoreductase
   3-Hydroxy-OPC8-CoA + NAD+ <-> 3-Oxo-OPC8-CoA + H+ + NADH  (cytosol)
   Genes: SEEECHS4_RS27805 or SEEECHS4_RS37120